Reactions with no subsystem in Phocaeicola vulgatus ATCC 8482 (part 2 of 2)
Subsystem of . (ModelSEED/MicrobiomeNotebooks), a genome-scale metabolic model of Phocaeicola vulgatus ATCC 8482. It holds 255 reactions and 250 genes.

reaction | equation | compartment | EC | gene rule | PMID
rxn09988_c0: alpha-N-arabinofuranosidase | 2 H2O + Arabinan -> 3 L-Arabinose | cytosol | 3.2.1.55 | FDDJJK_00215 or FDDJJK_20865 | -
rxn05389_c0: 7-methyl-3-oxo-octanoyl-ACP:NADP+ oxidoreductase | NADPH + H+ + 7-methyl-3-oxo-octanoyl-ACP <-> NADP + 7-methyl-3-hydroxy-octanoyl-ACP | cytosol | 1.1.1.0 | FDDJJK_02015 | -
rxn05390_c0: 7-methyl-3-hydroxy-octanoyl-ACP hydro-lyase | 7-methyl-3-hydroxy-octanoyl-ACP <-> H2O + 7-methyl-trans-oct-2-enoyl-ACP | cytosol | 4.2.1.0 | FDDJJK_00510 | -
rxn05440_c0: 7-methyl-trans-oct-2-enoyl-ACP:NAD+ oxidoreductase (A-specific) | NADH + H+ + 7-methyl-trans-oct-2-enoyl-ACP -> NAD + 7-methyl-octanoyl-ACP | cytosol | 1.3.1.0 | FDDJJK_10270 | -
rxn05735_c0: aldehyde dehydrogenase (aminoacetaldehyde, NAD) | H2O + NAD + Aminoacetaldehyde -> NADH + Glycine + 2 H+ | cytosol | - | FDDJJK_09295 | -
rxn12643_c0: aminopeptidase | H2O + Ala-Leu -> L-Alanine + L-Leucine | cytosol | 3.4.13.18 | FDDJJK_04080 or FDDJJK_16910 or FDDJJK_06610 or FDDJJK_00980 or FDDJJK_00980 | -
rxn10299_c0: myristoyl-lipoteichoic acid synthesis (n=24), linked, glucose substituted | 24 UDP-glucose + Myristoyllipoteichoic acid (n=24), linked, unsubstituted <-> 24 UDP + Myristoyllipoteichoic acid (n=24), linked, glucose substituted | cytosol | 2.4.1.52 | FDDJJK_20450 | -
rxn05251_c0: FACOAL170(anteiso) | ATP + CoA + fa12 -> PPi + AMP + fa12coa | cytosol | 6.2.1.3 | FDDJJK_00045 or FDDJJK_07715 or FDDJJK_14015 or FDDJJK_15615 or FDDJJK_19940 | -
rxn05430_c0: 14-methyl-3-oxo-pentadecanoyl-ACP:NADP+ oxidoreductase | NADPH + H+ + 14-methyl-3-oxo-pentadecanoyl-ACP <-> NADP + 14-methyl-3-hydroxy-pentadecanoyl-ACP | cytosol | 1.1.1.0 | FDDJJK_02015 | -
rxn09176_c0: polyphosphate kinase | ATP + Phosphate <-> ADP + PPi | cytosol | 2.7.4.1 | FDDJJK_01560 or FDDJJK_15430 or FDDJJK_18090 | -
rxn03269_c0: dTDP-6-deoxy-L-mannose:NADP+ 4-oxidoreductase | NADP + GDP-L-rhamnose <-> NADPH + H+ + GDP-4-oxo-L-rhamnose | cytosol | 1.1.1.133 | FDDJJK_00395 or FDDJJK_12385 | -
rxn05364_c0: 6-methyl-3-oxo-octanoyl-ACP:NADP+ oxidoreductase | NADPH + H+ + 6-methyl-3-oxo-octanoyl-ACP <-> NADP + 6-methyl-3-hydroxy-octanoyl-ACP | cytosol | 1.1.1.0 | FDDJJK_02015 | -
rxn05734_c0: aldehyde dehydrogenase (glyoxylate, NAD) | H2O + NAD + Glyoxalate <-> NADH + 2 H+ + Oxalate | cytosol | - | FDDJJK_09295 | -
rxn05376_c0: 12-methyl-3-oxo-tetra-decanoyl-ACP:NADP+ oxidoreductase | NADPH + H+ + 12-methyl-3-oxo-tetra-decanoyl-ACP <-> NADP + 12-methyl-3-hydroxy-tetra-decanoyl-ACP | cytosol | 1.1.1.0 | FDDJJK_02015 | -
rxn10258_c0: isohexadecanoyl-Diacylglycerol kinase | ATP + 1,2-Diisohexadecanoyl-sn-glycerol -> ADP + 1,2-diisohexadecanoyl-sn-glycerol 3-phosphate | cytosol | 2.7.1.107 | FDDJJK_14230 | -
rxn10225_c0: isohexadecanoyl-phosphatidate cytidylyltransferase | CTP + 1,2-diisohexadecanoyl-sn-glycerol 3-phosphate -> PPi + H+ + CDP-1,2-diisohexadecanoylglycerol | cytosol | 2.7.7.41 | FDDJJK_09935 | -
rxn08299_c0: diacylglycerol kinase (n-C18:0) | ATP + 1,2-Diacyl-sn-glycerol dioctadecanoyl -> ADP + 1,2-dioctadecanoyl-sn-glycerol 3-phosphate | cytosol | 2.7.1.107 | FDDJJK_14230 | -
rxn08311_c0: CDP-diacylglycerol synthetase (n-C18:0) | CTP + 1,2-dioctadecanoyl-sn-glycerol 3-phosphate -> PPi + H+ + CDP-1,2-dioctadecanoylglycerol | cytosol | 2.7.7.41 | FDDJJK_09935 | -
rxn05380_c0: 14-methyl-3-oxo-hexa-decanoyl-ACP:NADP+ oxidoreductase | NADPH + H+ + 14-methyl-3-oxo-hexa-decanoyl-ACP <-> NADP + 14-methyl-3-hydroxy-hexa-decanoyl-ACP | cytosol | 1.1.1.0 | FDDJJK_02015 | -
rxn05381_c0: 14-methyl-3-hydroxy-hexa-decanoyl-ACP hydro-lyase | 14-methyl-3-hydroxy-hexa-decanoyl-ACP <-> H2O + 14-methyl-trans-hexa-dec-2-enoyl-ACP | cytosol | 4.2.1.0 | FDDJJK_00510 | -
rxn05438_c0: 14-methyl-trans-hexa-dec-2-enoyl-ACP:NAD+ oxidoreductase (A-specific) | NADH + H+ + 14-methyl-trans-hexa-dec-2-enoyl-ACP -> NAD + 14-methyl-hexa-decanoyl-ACP | cytosol | 1.3.1.0 | FDDJJK_10270 | -
rxn00137_c0: Adenosine 3',5'-bisphosphate 3'-phosphohydrolase | H2O + Adenosine 3-5-bisphosphate -> Phosphate + AMP | cytosol | 3.1.3.7 | FDDJJK_02200 or FDDJJK_00255 | -
rxn10193_c0: Poly(glycerol-phosphate) alpha-glucosyltransferase | 45 UDP-glucose + Prenol-45n teichoic acid <-> 45 UDP + Prenol-45n teichoic acid-glucose substituted | cytosol | 2.4.1.52 | FDDJJK_20450 | -
rxn00066_c0: NADH:hydrogen-peroxide oxidoreductase | NADH + H2O2 + H+ -> 2 H2O + NAD | cytosol | 1.11.1.1 | FDDJJK_04395 and FDDJJK_04400 and FDDJJK_04395 | -
rxn09450_c0: fatty-acid--CoA ligase (hexadecenoate), peroxisomal | ATP + CoA + hexadecenoate -> PPi + AMP + Hexadecenoyl-CoA | cytosol | - | FDDJJK_00045 or FDDJJK_07715 or FDDJJK_14015 or FDDJJK_15615 or FDDJJK_19940 | -
rxn08380_c0: 1-Deoxy-D-xylulose kinase | ATP + 1-Deoxy-D-xylulose -> ADP + H+ + 1-deoxy-D-xylulose5-phosphate | cytosol | 2.7.1.- | FDDJJK_20365 | -
rxn05397_c0: 11-methyl-3-oxo-dodecanoyl-ACP:NADP+ oxidoreductase | NADPH + H+ + 11-methyl-3-oxo-dodecanoyl-ACP <-> NADP + 11-methyl-3-hydroxy-dodecanoyl-ACP | cytosol | 1.1.1.0 | FDDJJK_02015 | -
rxn05398_c0: 11-methyl-3-hydroxy-dodecanoyl-ACP hydro-lyase | 11-methyl-3-hydroxy-dodecanoyl-ACP <-> H2O + 11-methyl-trans-dodec-2-enoyl-ACP | cytosol | 4.2.1.0 | FDDJJK_00510 | -
rxn05442_c0: 11-methyl-trans-dodec-2-enoyl-ACP:NAD+ oxidoreductase (A-specific) | NADH + H+ + 11-methyl-trans-dodec-2-enoyl-ACP -> NAD + 11-methyl-dodecanoyl-ACP | cytosol | 1.3.1.0 | FDDJJK_10270 | -
rxn05405_c0: 15-methyl-3-oxo-hexa-decanoyl-ACP:NADP+ oxidoreductase | NADPH + H+ + 15-methyl-3-oxo-hexa-decanoyl-ACP <-> NADP + 15-methyl-3-hydroxy-hexa-decanoyl-ACP | cytosol | 1.1.1.0 | FDDJJK_02015 | -
rxn05406_c0: 15-methyl-3-hydroxy-hexa-decanoyl-ACP hydro-lyase | 15-methyl-3-hydroxy-hexa-decanoyl-ACP <-> H2O + 15-methyl-trans-hexa-dec-2-enoyl-ACP | cytosol | 4.2.1.0 | FDDJJK_00510 | -
rxn05444_c0: 15-methyl-trans-hexa-dec-2-enoyl-ACP:NAD+ oxidoreductase (A-specific) | NADH + H+ + 15-methyl-trans-hexa-dec-2-enoyl-ACP -> NAD + 15-methyl-hexa-decanoyl-ACP | cytosol | 1.3.1.0 | FDDJJK_10270 | -
rxn08089_c0: 1-octadec-7-enoyl-sn-glycerol 3-phosphate O-acyltransferase (n-C18:1) | H+ + Octadecenoyl-ACP + 1-octadec-11-enoyl-sn-glycerol 3-phosphate -> ACP + 1,2-dioctadec-11-enoyl-sn-glycerol 3-phosphate | cytosol | 2.3.1.51 | FDDJJK_11605 | -
rxn10253_c0: isoheptadecanoyl-Diacylglycerol kinase | ATP + 1,2-Diisoheptadecanoyl-sn-glycerol <-> ADP + 1,2-diisoheptadecanoyl-sn-glycerol 3-phosphate | cytosol | 2.7.1.107 | FDDJJK_14230 | -
rxn10220_c0: isoheptadecanoyl-phosphatidate cytidylyltransferase | CTP + 1,2-diisoheptadecanoyl-sn-glycerol 3-phosphate -> PPi + H+ + CDP-1,2-diisoheptadecanoylglycerol | cytosol | 2.7.7.41 | FDDJJK_09935 | -
rxn07979_c0: 3-hydroxyacyl-[acyl-carrier-protein] dehydratase (n-C18:0) | R-3-Hydroxyoctadecanoyl-acyl-carrierprotein- <-> H2O + trans-octadec-2-enoyl-[acyl-carrier protein] | cytosol | 4.2.1.61 | FDDJJK_00510 | -
rxn08396_c0: enoyl-[acyl-carrier-protein] reductase (NADH) (n-C18:0) | NADH + H+ + trans-octadec-2-enoyl-[acyl-carrier protein] <-> NAD + Octadecanoyl-ACP | cytosol | 1.3.1.9 | FDDJJK_10270 | -
rxn09996_c0: teichuronic acid (n=45), unlinked, GalNAc-GlcA repeated | 45 UDPglucuronate + 45 UDP-N-acetyl-D-galactosamine <-> 45 UDP + 45 UMP + teichuronic acid (GlcA + GalNac, 45 repeating unit) | cytosol | - | FDDJJK_20720 | -
rxn02187_c0: 2-Acetolactate methylmutase | ALCTT <-> 2-Oxo-3-hydroxyisovalerate | cytosol | 5.4.99.3 | FDDJJK_13185 | -
rxn05460_c0: 3-Oxooctodecanoyl-ACP:malonyl-[acyl-carrier-protein] C-acyltransferase (decarboxylating) | hexadecanoyl-acp + Malonyl-acyl-carrierprotein- -> CO2 + ACP + 3-Oxooctodecanoyl-ACP | cytosol | 2.3.1.0 | FDDJJK_05245 or FDDJJK_05275 or FDDJJK_05285 or FDDJJK_05440 | -
rxn05461_c0: 3-Hydroxyoctodecanoyl-ACP:NADP+ oxidoreductase | NADPH + H+ + 3-Oxooctodecanoyl-ACP <-> NADP + 3-Hydroxyoctodecanoyl-ACP | cytosol | 1.1.1.0 | FDDJJK_02015 or FDDJJK_02015 or FDDJJK_04000 | -
rxn05462_c0: trans-Octodec-2-enoyl-ACP hydro-lyase | 3-Hydroxyoctodecanoyl-ACP <-> H2O + trans-Octodec-2-enoyl-ACP | cytosol | 4.2.1.0 | FDDJJK_00510 | -
rxn05464_c0: trans-Octodec-2-enoyl-ACP:NAD+ oxidoreductase (A-specific) | NADH + H+ + trans-Octodec-2-enoyl-ACP -> NAD + Octodecanoyl-ACP | cytosol | 1.3.1.0 | FDDJJK_10270 | -
rxn10313_c0: isopentadecanoyl-lipoteichoic acid synthesis (n=24), linked, N-acetylglucosamine substituted | 24 UDP-N-acetylglucosamine + Isopentadecanoyllipoteichoic acid (n=24), linked, unsubstituted <-> 24 UDP + Isopentadecanoyllipoteichoic acid (n=24), linked, N-acetyl-D-glucosamine | cytosol | 2.7.8.- | FDDJJK_03670 or FDDJJK_07970 or FDDJJK_08990 | -
rxn10257_c0: anteisopentadecanoyl-Diacylglycerol kinase | ATP + 1,2-Dianteisopentadecanoyl-sn-glycerol <-> ADP + 1,2-dianteisopentadecanoyl-sn-glycerol 3-phosphate | cytosol | 2.7.1.107 | FDDJJK_14230 | -
rxn10224_c0: anteisopentadecanoyl-phosphatidate cytidylyltransferase | CTP + 1,2-dianteisopentadecanoyl-sn-glycerol 3-phosphate -> PPi + H+ + CDP-1,2-dianteisopentadecanoylglycerol | cytosol | 2.7.7.41 | FDDJJK_09935 | -
rxn05393_c0: 9-methyl-3-oxo-decanoyl-ACP:NADP+ oxidoreductase | NADPH + H+ + 9-methyl-3-oxo-decanoyl-ACP <-> NADP + 9-methyl-3-hydroxy-decanoyl-ACP | cytosol | 1.1.1.0 | FDDJJK_02015 | -
rxn05294_c0: DNA synthesis | 0.516638 dATP + 0.516638 dCTP + 0.516638 dGTP + 0.516638 TTP -> DNA + 2.06655 PPi | cytosol | - | FDDJJK_09495 and FDDJJK_09530 and FDDJJK_07650 and FDDJJK_00005 and FDDJJK_02450 and (FDDJJK_14765 or FDDJJK_21100) and FDDJJK_11575 and FDDJJK_14945 and FDDJJK_17685 and FDDJJK_17090 and FDDJJK_07210 and (FDDJJK_02450 or FDDJJK_03775 or FDDJJK_04730 or FDDJJK_07485 or FDDJJK_07830 or FDDJJK_12700 or FDDJJK_15280 or FDDJJK_17490 or FDDJJK_17685 or FDDJJK_20190) and FDDJJK_17025 and (FDDJJK_06925 or FDDJJK_17505) and FDDJJK_09765 | -
rxn05247_c0: FACOAL140(ISO) | ATP + CoA + fa1 -> PPi + AMP + fa1coa | cytosol | 6.2.1.3 | FDDJJK_00045 or FDDJJK_07715 or FDDJJK_14015 or FDDJJK_15615 or FDDJJK_19940 | -
rxn10303_c0: isotetradecanoyl-lipoteichoic acid synthesis (n=24), linked, glucose substituted | 24 UDP-glucose + Isotetradecanoyllipoteichoic acid (n=24), linked, unsubstituted <-> 24 UDP + Isotetradecanoyllipoteichoic acid (n=24), linked, glucose substituted | cytosol | 2.4.1.52 | FDDJJK_20450 | -
rxn05441_c0: 9-methyl-trans-dec-2-enoyl-ACP:NAD+ oxidoreductase (A-specific) | NADH + H+ + 9-methyl-trans-dec-2-enoyl-ACP -> NAD + 9-methyl-decanoyl-ACP | cytosol | 1.3.1.0 | FDDJJK_10270 | -
rxn03892_c0: PPTT | Isopentenyldiphosphate + pendp -> PPi + H+ + all-trans-Hexaprenyl diphosphate | cytosol | 2.5.1.-, 2.5.1.33 | FDDJJK_06280 | -
rxn03891_c0: trans-hexaprenyltranstransferase | Isopentenyldiphosphate + all-trans-Hexaprenyl diphosphate -> PPi + H+ + all-trans-Heptaprenyl diphosphate | cytosol | 2.5.1.-, 2.5.1.30 | FDDJJK_06280 | -
rxn12008_c0: rxn12008 | Isopentenyldiphosphate + all-trans-Heptaprenyl diphosphate -> PPi + H+ + Farnesylfarnesylgeraniol | cytosol | 2.5.1.- | FDDJJK_06280 | -
rxn05445_c0: 4-methyl-trans-pent-2-enoyl-ACP:NAD+ oxidoreductase (A-specific) | NADH + H+ + 4-methyl-trans-pent-2-enoyl-ACP -> NAD + 4-methyl-pentanoyl-ACP | cytosol | 1.3.1.0 | FDDJJK_10270 | -
rxn05449_c0: 12-methyl-trans-tridec-2-enoyl-ACP:NAD+ oxidoreductase (A-specific) | NADH + H+ + 12-methyl-trans-tridec-2-enoyl-ACP -> NAD + 12-methyl-tridecanoyl-ACP | cytosol | 1.3.1.0 | FDDJJK_10270 | -
rxn00743_c0: Glycerone phosphate phosphohydrolase (alkaline optimum) | H2O + Glycerone-phosphate -> Phosphate + Glycerone | cytosol | 3.1.3.1, 3.1.3.2 | FDDJJK_01895 or FDDJJK_03045 or FDDJJK_07765 or FDDJJK_13230 | -
rxn05252_c0: FACOAL170(ISO) | ATP + CoA + fa11 -> PPi + AMP + fa11coa | cytosol | 6.2.1.3 | FDDJJK_00045 or FDDJJK_07715 or FDDJJK_14015 or FDDJJK_15615 or FDDJJK_19940 | -
rxn10306_c0: isohexadecanoyl-lipoteichoic acid synthesis (n=24), linked, glucose substituted | 24 UDP-glucose + Isohexadecanoyllipoteichoic acid (n=24), linked, unsubstituted <-> 24 UDP + Isohexadecanoyllipoteichoic acid (n=24), linked, glucose substituted | cytosol | 2.4.1.52 | FDDJJK_20450 | -
rxn10309_c0: stearoyl-lipoteichoic acid synthesis (n=24), linked, N-acetylglucosamine substituted | 24 UDP-N-acetylglucosamine + Stearoyllipoteichoic acid (n=24), linked, unsubstituted <-> 24 UDP + Stearoyllipoteichoic acid (n=24), linked, N-acetyl-D-glucosamine | cytosol | 2.7.8.- | FDDJJK_03670 or FDDJJK_07970 or FDDJJK_08990 | -
rxn05249_c0: FACOAL150(ISO) | ATP + CoA + fa3 -> PPi + AMP + fa3coa | cytosol | 6.2.1.3 | FDDJJK_00045 or FDDJJK_07715 or FDDJJK_14015 or FDDJJK_15615 or FDDJJK_19940 | -
rxn01241_c0: Dihydrolipoamide:NAD+ oxidoreductase | NAD + Dihydrolipoamide <-> NADH + H+ + Lipoamide | cytosol | 1.8.1.4 | FDDJJK_05760 | -
rxn10315_c0: isohexadecanoyl-lipoteichoic acid synthesis (n=24), linked, N-acetylglucosamine substituted | 24 UDP-N-acetylglucosamine + Isohexadecanoyllipoteichoic acid (n=24), linked, unsubstituted <-> 24 UDP + Isohexadecanoyllipoteichoic acid (n=24), linked, N-acetyl-D-glucosamine | cytosol | 2.7.8.- | FDDJJK_03670 or FDDJJK_07970 or FDDJJK_08990 | -
rxn08898_c0: murein D,D-endopeptidase (murein4px4px4p) (periplasm) | H2O + three disacharide linked murein units (tetrapeptide crosslinked tetrapeptide (A2pm->D-ala) & tetrapeptide corsslinked tetrapeptide (A2pm->D-ala)) (middle of chain) <-> three disacharide linked murein units (tetrapeptide crosslinked tetrapeptide (A2pm->D-ala), one uncrosslinked tetrapaptide) (middle of chain) | cytosol | - | FDDJJK_05755 | -
rxn07193_c0: 3-(indol-3-yl)pyruvate:ferredoxin oxidoreductase (decarboxylating,CoA-indole-acetylating) | CoA + Indolepyruvate + Oxidizedferredoxin <-> CO2 + S-2-(Indol-3-yl)acetyl-CoA + Reducedferredoxin | cytosol | 1.2.7.8 | FDDJJK_11700 and FDDJJK_11695 | -
rxn08294_c0: diacylglycerol kinase (n-C12:0) | ATP + 1,2-Diacyl-sn-glycerol didodecanoyl -> ADP + 1,2-didodecanoyl-sn-glycerol 3-phosphate | cytosol | 2.7.1.107 | FDDJJK_14230 | -
rxn08306_c0: CDP-diacylglycerol synthetase (n-C12:0) | CTP + 1,2-didodecanoyl-sn-glycerol 3-phosphate -> PPi + H+ + CDP-1,2-didodecanoylglycerol | cytosol | 2.7.7.41 | FDDJJK_09935 | -
rxn05414_c0: 6-methyl-3-oxo-heptanoyl-ACP:NADP+ oxidoreductase | NADPH + H+ + 6-methyl-3-oxo-heptanoyl-ACP <-> NADP + 6-methyl-3-hydroxy-heptanoyl-ACP | cytosol | 1.1.1.0 | FDDJJK_02015 | -
rxn05447_c0: 8-methyl-trans-non-2-enoyl-ACP:NAD+ oxidoreductase (A-specific) | NADH + H+ + 8-methyl-trans-non-2-enoyl-ACP -> NAD + 8-methyl-nonanoyl-ACP | cytosol | 1.3.1.0 | FDDJJK_10270 | -
rxn03409_c0: Undecaprenyl-diphospho-N-acetylmuramoyl-(N-acetylglucosamine)- | ATP + NH3 + Undecaprenyl-diphospho-N-acetylmuramoyl--N-acetylglucosamine-L-ala-D-glu-meso-2-6-diaminopimeloyl-D-ala-D-ala -> ADP + Phosphate + H+ + Undecaprenyl-diphospho-N-acetylmuramoyl-(N-acetylglucosamine)-L-alanyl-D-glutaminyl-meso-2,6-diaminopimeloyl-D-alanyl-D-alanine | cytosol | 6.3.1.2 | FDDJJK_18205 | -
rxn05740_c0: 1,4-alpha-glucan-branching enzyme | Phosphate + Glycogen <-> Glucose-1-phosphate + glycogen(n-1) | cytosol | - | FDDJJK_18110 or FDDJJK_18350 | -
rxn08941_c0: Maltodextrin phosphorylase (maltopentaose) | Phosphate + Maltopentaose <-> Glucose-1-phosphate + Maltotetraose | cytosol | - | FDDJJK_18110 or FDDJJK_18350 | -
rxn08942_c0: Maltodextrin phosphorylase (maltohexaose) | Phosphate + Maltohexaose <-> Glucose-1-phosphate + Maltopentaose | cytosol | - | FDDJJK_18110 or FDDJJK_18350 | -
rxn05295_c0: mRNA synthesis | 0.400316 CTP + 0.645033 GTP + 0.432248 UTP + 0.524271 ATP -> mRNA + 2.00187 PPi | cytosol | - | FDDJJK_04050 and FDDJJK_14115 and FDDJJK_06175 and FDDJJK_05435 and FDDJJK_08595 and (FDDJJK_04220 or FDDJJK_04225) and FDDJJK_05700 and FDDJJK_07025 | -
rxn07977_c0: 3-hydroxyacyl-[acyl-carrier-protein] dehydratase (n-C14:1) | (R)-3-hydroxy-cis-myristol-7-eoyl-[acyl-carrier protein] <-> H2O + trans-3-cis-7-myristoleoyl-[acyl-carrier protein] | cytosol | 4.2.1.61 | FDDJJK_00510 | -
rxn05368_c0: 8-methyl-3-oxo-decanoyl-ACP:NADP+ oxidoreductase | NADPH + H+ + 8-methyl-3-oxo-decanoyl-ACP <-> NADP + 8-methyl-3-hydroxy-decanoyl-ACP | cytosol | 1.1.1.0 | FDDJJK_02015 | -
rxn01819_c0: Nomega,Nomega'-dimethyl-L-arginine dimethylamidohydrolase | H2O + NG,NG-Dimethyl-L-arginine -> Citrulline + (CH3)2NH | cytosol | 3.5.3.18 | FDDJJK_11540 | -
rxn00231_c0: Acetamide amidohydrolase | H2O + Acetamide -> NH3 + Acetate | cytosol | 3.5.1.4 | FDDJJK_11690 or FDDJJK_16635 | -
rxn05360_c0: 4-methyl-3-oxo-hexanoyl-ACP:NADP+ oxidoreductase | NADPH + H+ + 4-methyl-3-oxo-hexanoyl-ACP <-> NADP + 4-methyl-3-hydroxy-hexanoyl-ACP | cytosol | 1.1.1.0 | FDDJJK_02015 | -
rxn05361_c0: 4-methyl-3-hydroxy-hexanoyl-ACP hydro-lyase | 4-methyl-3-hydroxy-hexanoyl-ACP <-> H2O + 4-methyl-trans-hex-2-enoyl-ACP | cytosol | 4.2.1.0 | FDDJJK_00510 | -
rxn05433_c0: 4-methyl-trans-hex-2-enoyl-ACP:NAD+ oxidoreductase (A-specific) | NADH + H+ + 4-methyl-trans-hex-2-enoyl-ACP -> NAD + 4-methyl-hexanoyl-ACP | cytosol | 1.3.1.0 | FDDJJK_10270 | -
rxn10300_c0: stearoyl-lipoteichoic acid synthesis (n=24), linked, glucose substituted | 24 UDP-glucose + Stearoyllipoteichoic acid (n=24), linked, unsubstituted <-> 24 UDP + Stearoyllipoteichoic acid (n=24), linked, glucose substituted | cytosol | 2.4.1.52 | FDDJJK_20450 | -
rxn10308_c0: myristoyl-lipoteichoic acid synthesis (n=24), linked, N-acetylglucosamine substituted | 24 UDP-N-acetylglucosamine + Myristoyllipoteichoic acid (n=24), linked, unsubstituted <-> 24 UDP + Myristoyllipoteichoic acid (n=24), linked, N-acetyl-D-glucosamine | cytosol | 2.7.8.- | FDDJJK_03670 or FDDJJK_07970 or FDDJJK_08990 | -
rxn06526_c0: protein-dithiol:NADP+ oxidoreductase | NADP + Protein dithiol <-> NADPH + H+ + Protein disulfide | cytosol | 1.8.1.8 | FDDJJK_10785 | -
rxn00950_c0: Cystathionine L-homocysteine-lyase (deaminating) | H2O + Cystathionine -> NH3 + Pyruvate + Homocysteine | cytosol | 4.4.1.8 | FDDJJK_10660 or FDDJJK_21495 | -
rxn00460_c0: UTP:pyruvate 2-O-phosphotransferase | Pyruvate + UTP -> UDP + Phosphoenolpyruvate + H+ | cytosol | 2.7.1.40 | FDDJJK_04545 | -
rxn00411_c0: CTP:pyruvate 2-O-phosphotransferase | Pyruvate + CTP -> Phosphoenolpyruvate + H+ + CDP | cytosol | 2.7.1.40 | FDDJJK_04545 | -
rxn08131_c0: 4-amino-2-methyl-5-phosphomethylpyrimidine synthetase | H2O + NAD + AIR <-> NADH + 2 Formate + 4 H+ + 4-Amino-5-phosphomethyl-2-methylpyrimidine | cytosol | - | FDDJJK_18270 | -
rxn04046_c0: Cobalt-precorrin-2 C(20)-methyltransferase | S-Adenosyl-L-methionine + 2 H+ + Cobalt-precorrin 2 <-> S-Adenosyl-homocysteine + Cobalt-precorrin 3 | cytosol | 2.1.1.151 | FDDJJK_15870 | -
rxn10255_c0: isotetradecanoyl-Diacylglycerol kinase | ATP + 1,2-Diisotetradecanoyl-sn-glycerol <-> ADP + 1,2-diisotetradecanoyl-sn-glycerol 3-phosphate | cytosol | 2.7.1.107 | FDDJJK_14230 | -
rxn10222_c0: isotetradecanoyl-phosphatidate cytidylyltransferase | CTP + 1,2-diisotetradecanoyl-sn-glycerol 3-phosphate -> PPi + H+ + CDP-1,2-diisotetradecanoylglycerol | cytosol | 2.7.7.41 | FDDJJK_09935 | -
rxn05372_c0: 10-methyl-3-oxo-dodecanoyl-ACP:NADP+ oxidoreductase | NADPH + H+ + 10-methyl-3-oxo-dodecanoyl-ACP <-> NADP + 10-methyl-3-hydroxy-dodecanoyl-ACP | cytosol | 1.1.1.0 | FDDJJK_02015 | -
rxn05373_c0: 10-methyl-3-hydroxy-dodecanoyl-ACP hydro-lyase | 10-methyl-3-hydroxy-dodecanoyl-ACP <-> H2O + 10-methyl-trans-dodec-2-enoyl-ACP | cytosol | 4.2.1.0 | FDDJJK_00510 | -
rxn05436_c0: 10-methyl-trans-dodec-2-enoyl-ACP:NAD+ oxidoreductase (A-specific) | NADH + H+ + 10-methyl-trans-dodec-2-enoyl-ACP -> NAD + 10-methyl-dodecanoyl-ACP | cytosol | 1.3.1.0 | FDDJJK_10270 | -
rxn05426_c0: 12-methyl-3-oxo-tridecanoyl-ACP:NADP+ oxidoreductase | NADPH + H+ + 12-methyl-3-oxo-tridecanoyl-ACP <-> NADP + 12-methyl-3-hydroxy-tridecanoyl-ACP | cytosol | 1.1.1.0 | FDDJJK_02015 | -
rxn10312_c0: isotetradecanoyl-lipoteichoic acid synthesis (n=24), linked, N-acetylglucosamine substituted | 24 UDP-N-acetylglucosamine + Isotetradecanoyllipoteichoic acid (n=24), linked, unsubstituted <-> 24 UDP + Isotetradecanoyllipoteichoic acid (n=24), linked, N-acetyl-D-glucosamine | cytosol | 2.7.8.- | FDDJJK_03670 or FDDJJK_07970 or FDDJJK_08990 | -
rxn00104_c0: polyphosphate kinase | ATP + PPi + H+ <-> ADP + Triphosphate | cytosol | 2.7.4.1 | FDDJJK_01560 or FDDJJK_15430 or FDDJJK_18090 | -
rxn10052_c0: adenylate kinase (Inorganic triphosphate) | AMP + Triphosphate <-> ADP + PPi | cytosol | - | FDDJJK_08730 | -
rxn42230_c0: [c0] | 2 ATP + Reduced-Flavoproteins + 2 Cbi(II) <-> 3 H+ + 2 Triphosphate + 2 Adenosyl cobinamide + Oxidized-Flavoproteins | cytosol | 2.5.1.17 | FDDJJK_07635 or FDDJJK_16055 or FDDJJK_16055 | -
rxn09448_c0: fatty-acid--CoA ligase (octadecenoate) | ATP + CoA + octadecenoate -> PPi + AMP + Octadecenoyl-CoA | cytosol | - | FDDJJK_00045 or FDDJJK_07715 or FDDJJK_14015 or FDDJJK_15615 or FDDJJK_19940 | -
rxn09014_c0: Nucleoside triphosphate pyrophosphorylase (dttp) | H2O + TTP -> PPi + 2 H+ + dTMP | cytosol | 3.6.1.- | FDDJJK_13270 | -
rxn08295_c0: diacylglycerol kinase (n-C14:0) | ATP + 1,2-Diacyl-sn-glycerol ditetradecanoyl -> ADP + 1,2-ditetradecanoyl-sn-glycerol 3-phosphate | cytosol | 2.7.1.107 | FDDJJK_14230 | -
rxn11663_c0: 4-(phosphonooxy)threonine:NAD oxidoreductase | NAD + 4-(Phosphonooxy)-threonine -> NADH + CO2 + 3-Amino-2-oxopropyl phosphate | cytosol | 1.1.1.262 | FDDJJK_13400 | -
rxn08298_c0: diacylglycerol kinase (n-C16:1) | ATP + 1,2-Diacyl-sn-glycerol dihexadec-9-enoyl -> ADP + 1,2-dihexadec-9-enoyl-sn-glycerol 3-phosphate | cytosol | 2.7.1.107 | FDDJJK_14230 | -
rxn08310_c0: CDP-diacylglycerol synthetase (n-C16:1) | CTP + 1,2-dihexadec-9-enoyl-sn-glycerol 3-phosphate -> PPi + H+ + CDP-1,2-dihexadec-9-enoylglycerol | cytosol | 2.7.7.41 | FDDJJK_09935 | -
rxn14061_c0: trans,trans,cis-geranylgeranyl-diphosphate:isopentenyl-diphosphategeranylgeranylcistransferase | Isopentenyldiphosphate + trans,trans,cis-Geranylgeranyl diphosphate -> PPi + H+ + ditrans,dicis-Pentaprenyl diphosphate | cytosol | 2.5.1.-, 2.5.1.31 | FDDJJK_04495 | -
rxn14333_c0: ditrans,dicis-pentaprenyl-diphosphate:isopentenyl-diphosphatepentaprenylcistransferase | Isopentenyldiphosphate + ditrans,dicis-Pentaprenyl diphosphate -> PPi + H+ + ditrans,tricis-Hexaprenyl diphosphate | cytosol | 2.5.1.-, 2.5.1.31 | FDDJJK_04495 | -
rxn14334_c0: ditrans,tricis-hexaprenyl-diphosphate:isopentenyl-diphosphatehexaprenylcistransferase | Isopentenyldiphosphate + ditrans,tricis-Hexaprenyl diphosphate -> PPi + H+ + ditrans,tetracis-Heptaprenyl diphosphate | cytosol | 2.5.1.-, 2.5.1.31 | FDDJJK_04495 | -
rxn14040_c0: ditrans,tetracis-heptaprenyl-diphosphate:isopentenyl-diphosphateheptaprenylcistransferase | Isopentenyldiphosphate + ditrans,tetracis-Heptaprenyl diphosphate -> PPi + H+ + ditrans,pentacis-Octaprenyl diphosphate | cytosol | 2.5.1.-, 2.5.1.31 | FDDJJK_04495 | -
rxn14011_c0: ditrans,pentacis-octaprenyl-diphosphate:isopentenyl-diphosphateoctaprenylcistransferase | Isopentenyldiphosphate + ditrans,pentacis-Octaprenyl diphosphate -> PPi + H+ + ditrans,hexacis-Nonaprenyl diphosphate | cytosol | 2.5.1.-, 2.5.1.31 | FDDJJK_04495 | -
rxn13957_c0: ditrans,hexacis-nonaprenyl-diphosphate:isopentenyl-diphosphatenonaprenylcistransferase | Isopentenyldiphosphate + ditrans,hexacis-Nonaprenyl diphosphate -> PPi + H+ + all trans Decaprenyl diphosphate | cytosol | 2.5.1.-, 2.5.1.31 | FDDJJK_04495 | -
rxn05030_c0: di-trans,poly-cis-decaprenyl-diphosphate:isopentenyl-diphosphate undecaprenylcistransferase | Isopentenyldiphosphate + all trans Decaprenyl diphosphate -> PPi + H+ + Bactoprenyl diphosphate | cytosol | 2.5.1.-, 2.5.1.31 | FDDJJK_04495 | -
sul00008_c0: sul00008_c | L-Lactate + DsrC-disulfide-form -> DsrC-L-Cysteine + Pyruvate | cytosol | - | FDDJJK_14865 and FDDJJK_14860 | -
rxn04132_c0: rxn04132 | H2O + 5-Hydroxyisourate -> CO2 + H+ + (R)-Allantoin | cytosol | - | - | -
rxn00064_c0: ATP aminohydrolase | H2O + ATP + H+ -> NH3 + ITP | cytosol | 3.5.4.18 | - | -
rxn04133_c0: rxn04133 | H2O + 5-Hydroxyisourate -> CO2 + H+ + Allantoin | cytosol | - | - | -
rxn23589_c0: RXN-13329 | NH3 + Glyoxalate -> H2O + Iminoglycine | cytosol | - | - | -
rxn08502_e0: enterobactin Fe(III) binding (spontaneous) | Enterobactin + fe3 <-> Fe-enterochlin | extracellular | - | - | -
rxn05293_c0: 2C-methyl-D-erythritol 2,4 cyclodiphosphate dehydratase | NADH + H+ + 2-C-methyl-D-erythritol2-4-cyclodiphosphate -> H2O + NAD + 1-Hydroxy-2-methyl-2-butenyl 4-diphosphate | cytosol | - | - | -
rxn05229_c0: NCAIR synthetase and NCAIR mutase | ATP + H2CO3 + AIR -> ADP + Phosphate + H+ + 5'-Phosphoribosyl-4-carboxy-5-aminoimidazole | cytosol | - | - | -
rxn10598_c0: sulfoethylcysteine synthase | NADH + H+ + 2-(sulfomethyl)thiazolidine-4-carboxylic acid -> NAD + sulfoethylcysteine | cytosol | - | - | -
rxn03324_c0: (1R,2S)-1-hydroxybutane-1,2,4-tricarboxylate:NAD+ oxidoreductase (decarboxylating) | Homoisocitrate + NAD -> Oxaloglutarate + NADH + H+ | cytosol | 1.1.1.155, 1.1.1.87 | - | -
rxn01420_c0: (1R,2S)-1-hydroxybutane-1,2,4-tricarboxylate:NAD+ oxidoreductase (decarboxylating) | H+ + Oxaloglutarate -> CO2 + 2-Oxoadipate | cytosol | 1.1.1.87 | - | -
rxn10499_c0: 7,8-didemethyl-8-hydroxy-5-deazariboflavin synthetase | H2O + 2 NADP + p-hydroxyphenylpyruvate + 4--1-D-Ribitylamino-5-aminouracil -> 7,8-didemethyl-8-hydroxy-5-deazariboflavin + 2 NADPH + NH3 + 2 H+ + Oxalate | cytosol | - | - | -
rxn10436_c0: alpha-ketosubmerate:CoA ligase | Glycerate + Pimeloyl-CoA -> 2-oxooctanedioic acid + H2O + Acetyl-CoA | cytosol | - | - | -
rxn06673_c0: Acetyl-CoA:carbon-dioxide ligase (ADP-forming) | Acetyl-CoA + Carboxybiotin-carboxyl-carrier protein -> Malonyl-CoA + Holo-[carboxylase] | cytosol | 6.4.1.2 | (FDDJJK_07620 or FDDJJK_16000) and (FDDJJK_07620 or FDDJJK_16000) | -
rxn06672_c0: biotin-carboxyl-carrier-protein:carbon-dioxide ligase (ADP-forming) | ATP + H2CO3 + Holo-[carboxylase] -> ADP + Phosphate + H+ + Carboxybiotin-carboxyl-carrier protein | cytosol | 6.3.4.14 | (FDDJJK_07610 or FDDJJK_16010) and (FDDJJK_07615 or FDDJJK_16005) | -
rxn01133_c0: Acetyl-CoA:maltose O-acetyltransferase | Acetyl-CoA + Maltose -> CoA + Acetyl-maltose | cytosol | 2.3.1.79 | FDDJJK_16900 or FDDJJK_21475 | -
rxn10437_c0: alpha-ketosubmerate decarboxylase | H+ + 2-oxooctanedioic acid -> CO2 + 7-oxoheptanoic acid | cytosol | - | - | -
rxn10420_c0: 2-phospho-L-lactate synthase | GTP + L-Lactate -> GDP + H+ + 2-phospho-L-lactate | cytosol | - | - | -
rxn10567_c0: LPPG synthetase | 2-phospho-L-lactate + GTP -> lactyl-(2)-diphospho-(5')-guanosine + PPi | cytosol | - | - | -
rxn00023_c0: Thiosulfate:ferricytochrome-c oxidoreductase | 2 H+ + 2 Cytochrome c2+ + Tetrathionate -> 2 Cytochrome c3+ + 2 H2S2O3 | cytosol | 1.8.2.2 | - | -
rxn08971_c0: NADH dehydrogenase (menaquinone-8 & 0 protons) | NADH + H+ + Menaquinone 8 -> NAD + Menaquinol 8 | cytosol | 1.6.5.3 | FDDJJK_12480 | -
rxn08527_c0: fumarate reductase | Fumarate + Menaquinol 8 <-> Succinate + Menaquinone 8 | cytosol | 1.3.99.1 | FDDJJK_06435 and FDDJJK_06440 | -
rxn08528_c0: fumarate reductase | Fumarate + 2-Demethylmenaquinol 8 <-> Succinate + 2-Demethylmenaquinone 8 | cytosol | 1.3.99.1 | FDDJJK_06435 and FDDJJK_06440 | -
rxn08976_c0: quinone reductase | NADH + H+ + 2-Demethylmenaquinone 8 -> NAD + 2-Demethylmenaquinol 8 | cytosol | 1.6.5.2, 1.6.5.3 | FDDJJK_12480 | -
rxn08336_c0: dihydroorotic acid (menaquinone-8) | S-Dihydroorotate + Menaquinone 8 -> Orotate + Menaquinol 8 | cytosol | 1.3.3.1 | FDDJJK_17080 | -